28189.7 (emmamglass/PATHGENN): Peptidoglycan biosynthesis
Organism: Capnocytophaga cynodegmi
6 reactions and 9 genes.
The model file names no subsystems; reactions are grouped by the subsystem or pathway that their identifiers have in BiGG, VMH, KEGG or MetaCyc, so a group may be only a fragment of its pathway.
The model names genes by KEGG entries, such as ccyn:CGC48_06680. These are probably homologs, not this organism's own genes.

1. Udp-N-Acetylmuramoyl-L-Alanyl-D-Glutamyl-L-Lysine:Alanyl-D-Alanine Ligase (Adp-Forming) (rxn03140_c), EC 6.3.2.10
   UDP-N-acetylmuramoyl-L-alanyl-D-glutamyl-L-lysine + ATP + Ala-Ala ⇌ UDP-N-acetylmuramoyl-L-alanyl-D-glutamyl-L-lysyl-D-alanyl-D-alanine + ADP + Phosphate + H+  (cytosol)
   Genes: ccyn:CGC48_06680 or hmo:HM1_1592 or net:Neut_0908

2. Undecaprenyl-diphosphate phosphohydrolase (rxn03901_c), EC 3.6.1.27
   Bactoprenyl diphosphate + H2O → Phosphate + 2 H+ + Undecaprenylphosphate  (cytosol)
   Genes: ccyn:CGC48_00425 or tmt:Tmath_2104 or ccyn:CGC48_01580

3. Udpmurac(Oyl-L-Ala-D-Gamma-Glu-L-Lys-D-Ala-D-Ala):Undecaprenyl-Phosphate Phospho-N-Acetylmuramoyl-Pentapeptide-Transferase (rxn03903_c), EC 2.7.8.13
   Undecaprenylphosphate + UDPMurAc(oyl-L-Ala-D-gamma-Glu-L-Lys-D-Ala-D-Ala) ⇌ MurAc(oyl-L-Ala-D-gamma-Glu-L-Lys-D-Ala-D-Ala)-diphospho- undecaprenol + UMP  (cytosol)
   Genes: ccyn:CGC48_04280

4. Udp-N-Acetylmuramoyl-L-Alanyl-Gamma-D-Glutamyl-Meso-2,6-Diaminopimeloyl-D-Alanyl-D-Alanine:Undecaprenyl-Phosphate Phospho-N-Acetylmuramoyl-Pentapeptide-Transferase (rxn03904_c), EC 2.7.8.13
   UDP-N-acetylmuramoyl-L-alanyl-D-glutamyl-6-carboxy-L-lysyl-D-alanyl- D-alanine + Undecaprenylphosphate ⇌ UMP + Undecaprenyl-diphospho-N-acetylmuramoyl-L-alanyl-D-glutamyl-meso-2-6-diaminopimeloyl-D-alanyl-D-alanine  (cytosol)
   Genes: ccyn:CGC48_04280

5. Udp-N-Acetyl-D-Glucosamine:Undecaprenyl-Diphospho-N-Acetylmuramoyl-L-Alanyl-Gamma-D-Glutamyl-Meso-2,6-Diaminopimeloyl-D-Alanyl-D-Alanine 4-Beta-N-Acetylglucosaminlytransferase (rxn03408_c), EC 2.4.1.227
   Undecaprenyl-diphospho-N-acetylmuramoyl-L-alanyl-D-glutamyl-meso-2-6-diaminopimeloyl-D-alanyl-D-alanine + UDP-N-acetylglucosamine ⇌ Undecaprenyl-diphospho-N-acetylmuramoyl--N-acetylglucosamine-L-ala-D-glu-meso-2-6-diaminopimeloyl-D-ala-D-ala + UDP  (cytosol)
   Genes: ccyn:CGC48_04305 or lxy:O159_16300

6. Udp-N-Acetyl-D-Glucosamine:N-Acetyl-Alpha-D-Muramyl(Oyl-L-Ala-Gamma-D-Glu-L-Lys-D-Ala-D-Ala)-Diphosphoundecaprenol 4-Beta-N-Acetylglucosaminlytransferase (rxn03933_c), EC 2.4.1.227
   MurAc(oyl-L-Ala-D-gamma-Glu-L-Lys-D-Ala-D-Ala)-diphospho- undecaprenol + UDP-N-acetylglucosamine ⇌ Undecaprenyl-diphospho-N-acetylmuramoyl-(N-acetylglucosamine)-L-alanyl-gamma-D-glutamyl-L-lysyl-D-alanyl-D-alanine + UDP  (cytosol)
   Genes: ccyn:CGC48_04305 or lxy:O159_16300